A KEGG organism pathway
Organism: Haemophilus influenzae PittGG (nontypeable) (Prokaryotes > Bacteria > other Gammaproteobacteria > Haemophilus)
Genes are placed on KEGG's reference pathway by orthology. The organism may not use every step.
Only part of this genome's gene assignments is listed here.

## Reactions
  dTDP-glucose => dTDP-4-oxo-6-deoxy-D-glucose. dTDP-glucose <=> dTDP-4-oxo-6-deoxy-D-glucose + H2O (R06513, EC 4.2.1.46). Catalysed by dTDP-glucose 4,6-dehydratase: CGSHiGG_07900.
  1D-myo-Inositol 3-phosphate => myo-Inositol. 1D-myo-Inositol 3-phosphate + H2O <=> myo-Inositol + Orthophosphate (R01187, EC 3.1.3.25). Catalysed by myo-inositol-1(or 4)-monophosphatase: CGSHiGG_08250.

The pathway described above: Streptomycin biosynthesis - Haemophilus influenzae PittGG (nontypeable)
KEGG pathway hiq00521
Class: Metabolism > Biosynthesis of other secondary metabolites
